Escherichia coli str. K-12 substr. MG1655 merged with RP_model_1_1 (brsynth/rptools): seed:Tryptophan synthesis/Chorismate to Tryptophan
Organism: Escherichia coli K-12
9 reactions and 8 genes.
The model file names no subsystems; reactions are grouped by the subsystem or pathway that their identifiers have in BiGG, VMH, KEGG or MetaCyc, so a group may be only a fragment of its pathway.

1. R23B5E05B, EC 5.3.1.16
   1-(5-phospho-beta-D-ribosyl)-5-[(5-phospho-beta-D-ribosylamino)methylideneamino]imidazole-4-carboxamide ⇌ 5-[(5-phospho-1-deoxy-D-ribulos-1-ylimino)methylamino]-1-(5-phospho-beta-D-ribosyl)imidazole-4-carboxamide  (cytoplasm)
   Genes: HIS4_ECOLI

2. REB98E4CB, EC 4.1.3.27
   chorismate + L-glutamine → H(+) + anthranilate + pyruvate + L-glutamate  (cytoplasm)
   Genes: TRPE_ECOLI and TRPGD_ECOLI

3. R10DA26CA, EC 2.4.2.18
   anthranilate + 5-phospho-alpha-D-ribose 1-diphosphate → diphosphate + N-(5-phospho-beta-D-ribosyl)anthranilate  (cytoplasm)
   Genes: TRPGD_ECOLI

4. R19DC042B, EC 5.3.1.24
   N-(5-phospho-beta-D-ribosyl)anthranilate → 1-(2-carboxyphenylamino)-1-deoxy-D-ribulose 5-phosphate  (cytoplasm)
   Genes: TRPC_ECOLI

5. R56C031C8, EC 4.1.1.48
   H(+) + 1-(2-carboxyphenylamino)-1-deoxy-D-ribulose 5-phosphate → CO2 + H2O + (1S,2R)-1-C-(indol-3-yl)glycerol 3-phosphate  (cytoplasm)
   Genes: TRPC_ECOLI

6. R14957F70, EC 4.2.1.20
   L-serine + (1S,2R)-1-C-(indol-3-yl)glycerol 3-phosphate → H2O + D-glyceraldehyde 3-phosphate + L-tryptophan  (cytoplasm)
   Genes: TRPA_ECOLI and TRPB_ECOLI

7. R166F3A71, EC 4.1.2.8, 4.2.1.20
   (1S,2R)-1-C-(indol-3-yl)glycerol 3-phosphate → indole + D-glyceraldehyde 3-phosphate  (cytoplasm)
   Genes: TRPA_ECOLI and TRPB_ECOLI

8. RA28EF8C0, EC 4.2.1.122, 4.2.1.20
   indole + L-serine → H2O + L-tryptophan  (cytoplasm)
   Genes: TRPA_ECOLI and TRPB_ECOLI

9. RF4F5126C, EC 2.6.1.85
   chorismate + L-glutamine → 4-amino-4-deoxychorismate(1-) + L-glutamate  (cytoplasm)
   Genes: PABA_ECOLI and PABB_ECOLI